Tetrahydrobiopterin metabolism in Streptococcus agalactiae STIR CD 23
Subsystem of AGORA2 Streptococcus agalactiae STIR CD 23, a genome-scale metabolic model of Streptococcus agalactiae STIR CD 23, version 2.01. It holds 4 reactions and 4 genes.

1. GTP Cyclohydrolase I, EC 3.5.4.16
   GTP + H2O → 7,8-dihydroneopterin 3-triphosphate(4-) + Formate + H+  (cytosol)
   Genes: 1154851.3.8_1.peg

2. Tetrahydrobiopterin-4A-Carbinolamine Dehydratase
   4a-hydroxytetrahydrobiopterin → 6,7-dihydrobiopterin + H2O  (cytosol)
   Genes: WP_000403396.1

3. 6, 7-Dihydropteridine Reductase, EC 1.5.1.34
   6,7-dihydrobiopterin + H+ + NADH → NAD+ + 5,6,7,8-tetrahydrobiopterin  (cytosol)
   Genes: SAG0127_RS114090 or SAG0127_RS115260

4. NADPH:6, 7-Dihydropteridine Oxidoreductase Ec:1.5.1.34
   6,7-dihydrobiopterin + H+ + NADPH → NADP+ + 5,6,7,8-tetrahydrobiopterin  (cytosol)
   Genes: SAG0127_RS114090 or SAG0127_RS115260